One subsystem of bin_009 (David-Lee86/min-com-choc), a genome-scale metabolic model of an organism or community that the file does not name: 6 reactions and 1 gene.

- L-threonine => (2Z)-2-aminobut-2-enoate + H2O + H+ in the cytosol. RXN-15122, no gene assigned.
- (2Z)-2-aminobut-2-enoate => 2-iminobutanoate in the cytosol. RXN-15121, no gene assigned.
- 2-iminobutanoate + H2O + H+ => 2-oxobutanoate + ammonium in the cytosol. RXN-15123, no gene assigned.
- 2-oxobutanoate + CoA => propanoyl-CoA + formate in the cytosol. Acetyl-CoA:formate C-acetyltransferase, no gene assigned.
- propanoyl-CoA + phosphate => propanoyl phosphate + CoA in the cytosol. acetyl-CoA:phosphate acetyltransferase, no gene assigned.
- propanoate + ATP <=> propanoyl phosphate + ADP in the cytosol. ATP:acetate phosphotransferase, encoded by bin_009_contig5_65282_66472_+.

Subsystem: L-threonine degradation I